One subsystem of KBase model GCF_001027545.1, a genome-scale metabolic model of Endomicrobium proavitum: 12 reactions and 9 genes.
The model file names no subsystems; reactions are grouped by the subsystem or pathway that their identifiers have in BiGG, VMH, KEGG or MetaCyc, so a group may be only a fragment of its pathway.

1. N2-Acetyl-L-ornithine:2-oxoglutarate aminotransferase, EC 2.6.1.11
   2-Oxoglutarate + N-Acetylornithine <-> L-Glutamate + 2-Acetamido-5-oxopentanoate  (cytosol)
   Genes: Epro_RS03945

2. ATP:L-glutamate 5-phosphotransferase, EC 2.7.2.11
   ATP + L-Glutamate <-> ADP + L-Glutamyl 5-phosphate  (cytosol)
   Genes: Epro_RS04225

3. L-glutamate-5-semialdehyde:NADP+ 5-oxidoreductase (phosphorylating), EC 1.2.1.41
   NADPH + H+ + L-Glutamyl 5-phosphate -> NADP + Phosphate + L-Glutamate5-semialdehyde  (cytosol)
   Genes: Epro_RS05175

4. L-glutamate 5-semialdehyde dehydratase (spontaneous)
   L-Glutamate5-semialdehyde -> H2O + H+ + 1-Pyrroline-5-carboxylate  (cytosol)

5. L-Proline:NADP+ 5-oxidoreductase, EC 1.5.1.2
   NADP + L-Proline <-> NADPH + 2 H+ + 1-Pyrroline-5-carboxylate  (cytosol)
   Genes: Epro_RS00835

6. L-Proline:NAD+ 5-oxidoreductase, EC 1.5.1.2
   NAD + L-Proline <-> NADH + 2 H+ + 1-Pyrroline-5-carboxylate  (cytosol)
   Genes: Epro_RS00835

7. Acetyl-CoA:L-glutamate N-acetyltransferase, EC 2.3.1.1
   Acetyl-CoA + L-Glutamate -> CoA + H+ + N-Acetyl-L-glutamate  (cytosol)
   Genes: Epro_RS01725 and Epro_RS04915

8. N2-Acetyl-L-ornithine:L-glutamate N-acetyltransferase, EC 2.3.1.35
   L-Glutamate + N-Acetylornithine <-> Ornithine + N-Acetyl-L-glutamate  (cytosol)
   Genes: Epro_RS04915

9. Carbamoyl-phosphate:L-ornithine carbamoyltransferase, EC 2.1.3.3
   Ornithine + Carbamoylphosphate -> Phosphate + H+ + Citrulline  (cytosol)
   Genes: Epro_RS04540

10. L-ornithine carboxy-lyase (putrescine-forming), EC 4.1.1.17
   Ornithine + H+ -> CO2 + Putrescine  (cytosol)

11. ATP:N-acetyl-L-glutamate 5-phosphotransferase, EC 2.7.2.8
   ATP + N-Acetyl-L-glutamate <-> ADP + n-acetylglutamyl-phosphate  (cytosol)
   Genes: Epro_RS03950

12. N-acetyl-L-glutamate-5-semialdehyde:NADP+ 5-oxidoreductase (phosphrylating), EC 1.2.1.38
   NADPH + H+ + n-acetylglutamyl-phosphate -> NADP + Phosphate + 2-Acetamido-5-oxopentanoate  (cytosol)
   Genes: Epro_RS04925

Genes: Epro_RS04225, Epro_RS01725, Epro_RS04915, Epro_RS03945, Epro_RS03950, Epro_RS00835, Epro_RS05175, Epro_RS04925, Epro_RS04540

Subsystem: Arginine and proline metabolism